# Cardiolipin Biosynthesis CL(14:0/14:0/14:0/20:5(5Z,8Z,11Z,14Z,17Z)) (SMP0082688, PW083706)

Organism: Caenorhabditis elegans
Category: Metabolite Pathway / Metabolic

## Summary
Cardiolipin (CL) is an important component of the inner mitochondrial membrane where it constitutes about 20% of the total lipid composition. It is essential for the optimal function of numerous enzymes that are involved in mitochondrial energy metabolism (Wikipedia). Cardiolipin biosynthesis occurs mainly in the mitochondria, but there also exists an alternative synthesis route for CDP-diacylglycerol that takes place in the endoplasmic reticulum. This second route may supplement this pathway. All membrane-localized enzymes are coloured dark green in the image. First, dihydroxyacetone phosphate (or glycerone phosphate) from glycolysis is used by the cytosolic enzyme glycerol-3-phosphate dehydrogenase [NAD(+)] to synthesize sn-glycerol 3-phosphate. Second, the mitochondrial outer membrane enzyme glycerol-3-phosphate acyltransferase esterifies an acyl-group to the sn-1 position of sn-glycerol 3-phosphate to form 1-acyl-sn-glycerol 3-phosphate (lysophosphatidic acid or LPA). Third, the enzyme 1-acyl-sn-glycerol-3-phosphate acyltransferase converts LPA into phosphatidic acid (PA or 1,2-diacyl-sn-glycerol 3-phosphate) by esterifying an acyl-group to the sn-2 position of the glycerol backbone. PA is then transferred to the inner mitochondrial membrane to continue cardiolipin synthesis. Fourth, magnesium-dependent phosphatidate cytidylyltransferase catalyzes the conversion of PA into CDP-diacylglycerol. Fifth, CDP-diacylglycerol--glycerol-3-phosphate 3-phosphatidyltransferase synthesizes phosphatidylglycerophosphate (PGP). Sixth, phosphatidylglycerophosphatase and protein-tyrosine phosphatase dephosphorylates PGP to form phosphatidylglycerol (PG). Last, cardiolipin synthase catalyzes the synthesis of cardiolipin by transferring a phosphatidyl group from a second CDP-diacylglycerol to PG.

## Proteins
Probable glycerol-3-phosphate dehydrogenase 2 (gpdh-2, P34517); Probable cardiolipin synthase (CMP-forming) (crls-1, O01916); Uncharacterized protein (F13D11.3, Q19388); CDP-diacylglycerol--glycerol-3-phosphate 3-phosphatidyltransferase (pgs-1, Q9BL79); Phosphatidate cytidylyltransferase (cdgs-1, P53439); Putative 1-acyl-sn-glycerol-3-phosphate acyltransferase acl-1 (acl-1, Q93841); Probable glycerol-3-phosphate acyltransferase, mitochondrial (acl-6, Q22949)

## Metabolites
CDP-DG(14:0/14:0); CDP-DG(14:0/20:5(5Z,8Z,11Z,14Z,17Z)); CL(14:0/14:0/14:0/20:5(5Z,8Z,11Z,14Z,17Z)); Coenzyme A; Cytidine monophosphate; Cytidine triphosphate; Dihydroxyacetone phosphate; Glycerol 3-phosphate; Hydrogen Ion; LPA(14:0/0:0); NAD; NADH; PA(14:0/14:0); PG(14:0/14:0); PGP(14:0/14:0); Phosphate; Pyrophosphate; Tetradecanoyl-CoA; Water

## Reactions and transport
1. NADH + Dihydroxyacetone phosphate + Hydrogen Ion => NAD + Glycerol 3-phosphate; enzyme: Glycerol-3-phosphate dehydrogenase [NAD(+)], cytoplasmic (gpdh-2)
2. Tetradecanoyl-CoA + Glycerol 3-phosphate => Coenzyme A + LPA(14:0/0:0); enzyme: Probable glycerol-3-phosphate acyltransferase, mitochondrial (acl-6)
3. LPA(14:0/0:0) + Tetradecanoyl-CoA => Coenzyme A + PA(14:0/14:0); enzyme: Putative 1-acyl-sn-glycerol-3-phosphate acyltransferase acl-1 (acl-1)
4. Transport: PA(14:0/14:0) [Mitochondrial Outer Membrane] => PA(14:0/14:0) [Mitochondrial Inner Membrane]
5. PA(14:0/14:0) + Cytidine triphosphate => CDP-DG(14:0/14:0) + Pyrophosphate; enzyme: Phosphatidate cytidylyltransferase (cdgs-1); EC 2.7.7.41
6. CDP-DG(14:0/14:0) + Glycerol 3-phosphate => Cytidine monophosphate + PGP(14:0/14:0); enzyme: CDP-diacylglycerol--glycerol-3-phosphate 3-phosphatidyltransferase (pgs-1); EC 2.7.8.5
7. Water + PGP(14:0/14:0) => PG(14:0/14:0) + Phosphate; enzyme: Uncharacterized protein (F13D11.3)
8. PG(14:0/14:0) + CDP-DG(14:0/20:5(5Z,8Z,11Z,14Z,17Z)) => Cytidine monophosphate + CL(14:0/14:0/14:0/20:5(5Z,8Z,11Z,14Z,17Z)); enzyme: Probable cardiolipin synthase (CMP-forming) (crls-1)

## Linked pathways
Glycolysis via Dihydroxyacetone phosphate

## References
PMID 22409430, PMID 28978773, PMID 26121959, PMID 7906398, PMID 9851916, PMID 24449268